One subsystem of 486.36 (emmamglass/PATHGENN), a genome-scale metabolic model of Neisseria lactamica: 39 reactions and 20 genes.
The model file names no subsystems; reactions are grouped by the subsystem or pathway that their identifiers have in BiGG, VMH, KEGG or MetaCyc, so a group may be only a fragment of its pathway.
The model names genes by KEGG entries, such as nla:NLA_18670. These are probably homologs, not this organism's own genes.

1. (3R)-3-Hydroxypalmitoyl-[acyl-carrier-protein]:NADP+ oxidoreductase, EC 1.1.1.100, 2.3.1.85, 2.3.1.86
   R-3-hydroxypalmitoyl-acyl-carrierprotein- + NADP + 2 H+ <=> 3-oxohexadecanoyl-acp + NADPH  (cytosol)
   Genes: nla:NLA_18670 or nla:NLA_5790 or bagr:BA6348_04195

2. 3-oxoacyl-[acyl-carrier-protein] synthase, EC 2.3.1.179, 2.3.1.180, 2.3.1.41
   Myristoyl-ACP + Malonyl-acyl-carrierprotein- <=> CO2 + 3-oxohexadecanoyl-acp + ACP  (cytosol)
   Genes: nla:NLA_5690 or mfla:GO485_08230 or nla:NLA_5780 or nla:NLA_1840 or dvn:HQ394_00695 or aok:A3BBH6_12050

3. FabD, EC 2.3.1.39, 2.3.1.85, 2.3.1.86
   Malonyl-CoA + H+ + ACP <=> Malonyl-acyl-carrierprotein- + CoA  (cytosol)
   Genes: nma:NMA0536

4. 3-oxo-hexanoyl-[acyl-carrier protein] synthase, EC 2.3.1.179, 2.3.1.180, 2.3.1.41
   Butyryl-ACP + Malonyl-acyl-carrierprotein- <=> CO2 + 3-Oxohexanoyl-[acp] + ACP  (cytosol)
   Genes: nla:NLA_5690 or mfla:GO485_08230 or nla:NLA_5780 or nla:NLA_1840 or dvn:HQ394_00695 or aok:A3BBH6_12050

5. 3-Hydroxyhexanoyl-[Acyl-Carrier Protein] Reductase, EC 1.1.1.100, 2.3.1.85, 2.3.1.86
   D-3-Hydroxyhexanoyl-[acp] + NADP <=> 3-Oxohexanoyl-[acp] + NADPH  (cytosol)
   Genes: nla:NLA_18670 or nla:NLA_5790 or bagr:BA6348_04195

6. 3-oxo-decanoyl-[acyl-carrier protein] synthase, EC 2.3.1.179, 2.3.1.180, 2.3.1.41
   Octanoyl-ACP + Malonyl-acyl-carrierprotein- <=> CO2 + 3-oxodecanoyl-acp + ACP  (cytosol)
   Genes: nla:NLA_5690 or mfla:GO485_08230 or nla:NLA_5780 or nla:NLA_1840 or dvn:HQ394_00695 or aok:A3BBH6_12050

7. (3R)-3-Hydroxydecanoyl-[acyl-carrier-protein]:NADP+ oxidoreductase, EC 1.1.1.100, 2.3.1.85, 2.3.1.86
   (R)-3-Hydroxydecanoyl-[acyl-carrier protein] + NADP <=> 3-oxodecanoyl-acp + NADPH + H+  (cytosol)
   Genes: nla:NLA_18670 or nla:NLA_5790 or bagr:BA6348_04195

8. Beta-Ketoacyl-Acp Synthetase, EC 2.3.1.179, 2.3.1.180, 2.3.1.41
   Dodecanoyl-ACP + Malonyl-acyl-carrierprotein- <=> CO2 + 3-oxotetradecanoyl-acp + ACP  (cytosol)
   Genes: nla:NLA_5690 or mfla:GO485_08230 or nla:NLA_5780 or nla:NLA_1840 or dvn:HQ394_00695 or aok:A3BBH6_12050

9. 3-Oxo-Meristoyl-[Acyl-Carrier Protein] Reductase, EC 1.1.1.100, 2.3.1.85, 2.3.1.86
   NADP + HMA <=> 3-oxotetradecanoyl-acp + NADPH  (cytosol)
   Genes: nla:NLA_18670 or nla:NLA_5790 or bagr:BA6348_04195

10. 3-oxo-octanoyl-[acyl-carrier protein] synthase, EC 2.3.1.179, 2.3.1.180, 2.3.1.41
   Hexanoyl-ACP + H+ + Malonyl-acyl-carrierprotein- <=> CO2 + 3-oxooctanoyl-acp + ACP  (cytosol)
   Genes: nla:NLA_5690 or mfla:GO485_08230 or nla:NLA_5780 or nla:NLA_1840 or dvn:HQ394_00695 or aok:A3BBH6_12050

11. (3R)-3-Hydroxyoctanoyl-[acyl-carrier-protein]:NADP+ oxidoreductase, EC 1.1.1.100, 2.3.1.85, 2.3.1.86
   (R)-3-Hydroxyoctanoyl-[acyl-carrier protein] + NADP <=> 3-oxooctanoyl-acp + NADPH + H+  (cytosol)
   Genes: nla:NLA_18670 or nla:NLA_5790 or bagr:BA6348_04195

12. Acetoacetyl-[Acyl-Carrier Protein] Synthase, EC 2.3.1.179, 2.3.1.180, 2.3.1.41
   Acetyl-ACP + Malonyl-acyl-carrierprotein- <=> CO2 + Acetoacetyl-ACP + ACP  (cytosol)
   Genes: nla:NLA_5690 or mfla:GO485_08230 or nla:NLA_5780 or nla:NLA_1840 or dvn:HQ394_00695 or aok:A3BBH6_12050

13. (3R)-3-Hydroxybutanoyl-[acyl-carrier protein]:NADP+ oxidoreductase, EC 1.1.1.100, 2.3.1.85, 2.3.1.86
   (R)-3-Hydroxybutanoyl-[acyl-carrier protein] + NADP <=> Acetoacetyl-ACP + NADPH  (cytosol)
   Genes: nla:NLA_18670 or nla:NLA_5790 or bagr:BA6348_04195

14. 3-oxo-dodecanoyl-[acyl-carrier protein] synthase, EC 2.3.1.179, 2.3.1.180, 2.3.1.41
   Decanoyl-ACP + Malonyl-acyl-carrierprotein- <=> CO2 + 3-oxododecanoyl-acp + ACP  (cytosol)
   Genes: nla:NLA_5690 or mfla:GO485_08230 or nla:NLA_5780 or nla:NLA_1840 or dvn:HQ394_00695 or aok:A3BBH6_12050

15. 3-Oxo-Dodecanoyl-[Acyl-Carrier Protein] Reductase, EC 1.1.1.100, 2.3.1.85, 2.3.1.86
   D-3-Hydroxydodecanoyl-[acp] + NADP <=> 3-oxododecanoyl-acp + NADPH  (cytosol)
   Genes: nla:NLA_18670 or nla:NLA_5790 or bagr:BA6348_04195

16. 3-Oxoacyl-[Acyl-Carrier-Protein] Synthase Homolog, EC 2.3.1.-, 2.3.1.179, 2.3.1.41
   hexadecanoyl-acp + H+ + Malonyl-acyl-carrierprotein- <=> 3-Oxostearoyl-[acp] + CO2 + ACP  (cytosol)
   Genes: nla:NLA_5690 or mfla:GO485_08230 or nla:NLA_5780 or nla:NLA_1840 or dvn:HQ394_00695 or aok:A3BBH6_12050

17. Acyl-Coenzyme A Ligase, EC 6.2.1.3
   Palmitate + ATP + CoA => Palmitoyl-CoA + PPi + AMP + H+  (cytosol)
   Genes: bgm:CAL15_20670 or nmc:NMC1472 or nma:NMA1482

18. ACCOACr, EC 6.4.1.2
   ATP + Acetyl-CoA + H2CO3 => ADP + Phosphate + H+ + Malonyl-CoA  (cytosol)
   Genes: nla:NLA_15630 or nla:NLA_9770 or nla:NLA_18040 or nla:NLA_18050

19. Fatty-Acid Synthase, EC 2.3.1.85, 2.3.1.86, 4.2.1.58
   (R)-3-Hydroxyoctanoyl-[acyl-carrier protein] <=> (2E)-Octenoyl-[acp] + H2O  (cytosol)
   Genes: nla:NLA_1270 or dtx:ATSB10_15310

20. Enoyl-[Acyl-Carrier-Protein] Reductase (Nadph) (N-C8:0), EC 1.3.1.10, 1.3.1.39, 2.3.1.85
   NADPH + H+ + (2E)-Octenoyl-[acp] <=> NADP + Octanoyl-ACP  (cytosol)
   Genes: nme:NMB0336

21. Trans Oct-2-Enoyl-[Acp] Reductase, EC 1.3.1.9, 2.3.1.86
   NAD + Octanoyl-ACP <=> NADH + H+ + (2E)-Octenoyl-[acp]  (cytosol)
   Genes: nme:NMB0336

22. Fatty-Acid Synthase, EC 2.3.1.85, 2.3.1.86, 4.2.1.58
   D-3-Hydroxyhexanoyl-[acp] <=> (2E)-Hexenoyl-[acp] + H2O  (cytosol)
   Genes: nla:NLA_1270 or dtx:ATSB10_15310

23. Enoyl-[Acyl-Carrier-Protein] Reductase (Nadph) (N-C6:0), EC 1.3.1.10, 1.3.1.39, 2.3.1.85
   NADPH + H+ + (2E)-Hexenoyl-[acp] <=> NADP + Hexanoyl-ACP  (cytosol)
   Genes: nme:NMB0336

24. Trans Hex-2-Enoyl-[Acp]-Reductase, EC 1.3.1.9, 2.3.1.86
   NAD + Hexanoyl-ACP <=> NADH + H+ + (2E)-Hexenoyl-[acp]  (cytosol)
   Genes: nme:NMB0336

25. Fatty-Acid Synthase, EC 2.3.1.85, 2.3.1.86, 4.2.1.58
   (R)-3-Hydroxydecanoyl-[acyl-carrier protein] <=> (2E)-Decenoyl-[acp] + H2O + H+  (cytosol)
   Genes: nla:NLA_1270 or dtx:ATSB10_15310

26. 2enoyl-acp reductase (c10:0), EC 1.3.1.9, 2.3.1.86
   NAD + Decanoyl-ACP <=> NADH + 2 H+ + (2E)-Decenoyl-[acp]  (cytosol)
   Genes: nme:NMB0336

27. Enoyl-[Acyl-Carrier-Protein] Reductase (Nadph) (N-C10:0), EC 1.3.1.10, 2.3.1.85
   NADPH + 2 H+ + (2E)-Decenoyl-[acp] <=> NADP + Decanoyl-ACP  (cytosol)
   Genes: nme:NMB0336

28. Crotonoyl-[Acyl-Carrier-Protein] Hydratase, EC 4.2.1.58
   (R)-3-Hydroxybutanoyl-[acyl-carrier protein] <=> But-2-enoyl-[acyl-carrier protein] + H2O  (cytosol)
   Genes: nla:NLA_1270 or dtx:ATSB10_15310

29. 2enoyl-acp reductase (c4:0), EC 1.3.1.9, 2.3.1.86
   NAD + Butyryl-ACP <=> NADH + 2 H+ + But-2-enoyl-[acyl-carrier protein]  (cytosol)
   Genes: nme:NMB0336

30. Enoyl-[Acyl-Carrier-Protein] Reductase (Nadph) (N-C4:0), EC 1.3.1.10
   NADPH + 2 H+ + But-2-enoyl-[acyl-carrier protein] <=> NADP + Butyryl-ACP  (cytosol)
   Genes: nme:NMB0336

31. Fatty-Acid Synthase, EC 2.3.1.85, 2.3.1.86, 4.2.1.58
   D-3-Hydroxydodecanoyl-[acp] <=> (2E)-Dodecenoyl-[acp] + H2O  (cytosol)
   Genes: nla:NLA_1270 or dtx:ATSB10_15310

32. Trans Dodec-2-Enoyl-[Acp] Reductase, EC 1.3.1.9, 2.3.1.86
   NAD + Dodecanoyl-ACP <=> NADH + 2 H+ + (2E)-Dodecenoyl-[acp]  (cytosol)
   Genes: nme:NMB0336

33. Enoyl-[Acyl-Carrier-Protein] Reductase (Nadph) (N-C12:0), EC 1.3.1.10, 1.3.1.39, 2.3.1.85
   NADPH + 2 H+ + (2E)-Dodecenoyl-[acp] <=> NADP + Dodecanoyl-ACP  (cytosol)
   Genes: nme:NMB0336

34. Fatty-Acid Synthase, EC 2.3.1.85, 2.3.1.86, 4.2.1.59
   HMA <=> (2E)-Tetradecenoyl-[acp] + H2O  (cytosol)
   Genes: nla:NLA_1270 or dtx:ATSB10_15310

35. C-acyltransferase(decarboxylating, oxoacyl- and enoyl-reducing), EC 1.3.1.9, 2.3.1.86
   NAD + Myristoyl-ACP <=> NADH + 2 H+ + (2E)-Tetradecenoyl-[acp]  (cytosol)
   Genes: nme:NMB0336

36. C-acyltransferase(decarboxylating, oxoacyl- and enoyl-reducing and, EC 1.3.1.10, 2.3.1.85
   NADP + Myristoyl-ACP <=> NADPH + 2 H+ + (2E)-Tetradecenoyl-[acp]  (cytosol)
   Genes: nme:NMB0336

37. Fatty-Acid Synthase, EC 2.3.1.85, 2.3.1.86, 4.2.1.61
   2 H+ + R-3-hydroxypalmitoyl-acyl-carrierprotein- <=> (2E)-Hexadecenoyl-[acp] + H2O  (cytosol)
   Genes: nla:NLA_1270 or dtx:ATSB10_15310

38. Hexadecanoyl-[Acyl-Carrier Protein:Malonyl-Coa, EC 1.3.1.10, 2.3.1.85
   NADPH + H+ + (2E)-Hexadecenoyl-[acp] <=> NADP + hexadecanoyl-acp  (cytosol)
   Genes: nme:NMB0336

39. 2enoyl-acp reductase (c16:0), EC 1.3.1.9, 2.3.1.86
   NAD + hexadecanoyl-acp <=> NADH + H+ + (2E)-Hexadecenoyl-[acp]  (cytosol)
   Genes: nme:NMB0336

Genes: nla:NLA_18670, nla:NLA_5790, bagr:BA6348_04195, bgm:CAL15_20670, nmc:NMC1472, nma:NMA1482, nma:NMA0536, nla:NLA_15630, nla:NLA_9770, nla:NLA_18040, nla:NLA_18050, nla:NLA_1270, dtx:ATSB10_15310, nla:NLA_5690, mfla:GO485_08230, nla:NLA_5780, nla:NLA_1840, dvn:HQ394_00695, aok:A3BBH6_12050, nme:NMB0336

Subsystem: Fatty acid biosynthesis